1235793.0 (lanl/friendlyNets): Reactions with no subsystem (part 2 of 2)
Organism: Lachnospiraceae bacterium MD335
222 reactions and 190 genes.

- Maltoheptaose + H2O <-> D-Glucose + Maltohexaose in the cytosol. Maltodextrin glucosidase (maltoheptaose), encoded by EOS51915.1.
- Maltose + Maltohexaose <-> D-Glucose + Maltoheptaose in the cytosol. Amylomaltase (maltohexaose) (EC 2.4.1.25), encoded by EOS52719.1.
- Phosphate + Maltohexaose <-> Glucose-1-phosphate + Maltopentaose in the cytosol. Maltodextrin phosphorylase (maltohexaose), encoded by EOS52714.1 or EOS43102.1.
- Maltopentaose + Phosphate <-> Glucose-1-phosphate + Maltotetraose in the cytosol. Maltodextrin phosphorylase (maltopentaose), encoded by EOS52714.1 or EOS43102.1.
- Phosphate + Glycogen <-> Glucose-1-phosphate + glycogen(n-1) in the cytosol. 1,4-alpha-glucan-branching enzyme, encoded by EOS52714.1 or EOS43102.1.
- glycogen(n-1) + ADPglucose <-> Glycogen + ADP in the cytosol. glycogen synthase (ADPGlc) (EC 2.4.1.21), encoded by EOS52129.1.
- H2S2O3 + O-Acetyl-L-serine + trdrd -> Acetate + Sulfite + L-Cysteine + H+ + trdox in the cytosol. O3-acetyl-L-serine:thiosulfate 2-amino-2-carboxyethyltransferase (reducing, L-cysteine-forming) (EC 2.5.1.47, 2.5.1.49), encoded by EOS43190.1.
- 7-methyl-3-hydroxy-octanoyl-ACP <-> 7-methyl-trans-oct-2-enoyl-ACP + H2O in the cytosol. 7-methyl-3-hydroxy-octanoyl-ACP hydro-lyase (EC 4.2.1.0), encoded by EOS53084.1.
- Acetyl-CoA + Spermidine -> N8-Acetylspermidine + CoA + H+ in the cytosol. Spermidine acetyltransferase (N8) (EC 2.3.1.57), encoded by EOS43953.1.
- TTP + NAD -> dTDP + NADP + H+ in the cytosol. NAD kinase (dTTP) (EC 2.7.1.23), encoded by EOS51577.1.
- gly-pro-L + H2O -> Glycine + L-Proline in the cytosol. methionyl aminopeptidase, encoded by EOS52756.1 or EOS52020.1.
- fa4 + ATP + CoA -> fa4coa + PPi + AMP in the cytosol. FACOAL150(anteiso) (EC 6.2.1.3), encoded by EOS44019.1 or EOS48662.1 or EOS45712.1.
- 1-anteisopentadecanoyl-sn-glycerol 3-phosphate + fa4coa -> CoA + H+ + 1,2-dianteisopentadecanoyl-sn-glycerol 3-phosphate in the cytosol. anteisopentadecanoyl-1-acylglycerol-3-phosphate O-acyltransferase (EC 2.3.1.51), encoded by EOS51692.1.
- 1,2-dianteisopentadecanoyl-sn-glycerol 3-phosphate + CTP -> PPi + H+ + CDP-1,2-dianteisopentadecanoylglycerol in the cytosol. anteisopentadecanoyl-phosphatidate cytidylyltransferase (EC 2.7.7.41), encoded by EOS52015.1.
- strcoa + 1-octadecanoyl-sn-glycerol 3-phosphate + H+ -> 1,2-dioctadecanoyl-sn-glycerol 3-phosphate + CoA in the cytosol. stearoyl-1-acylglycerol-3-phosphate O-acyltransferase (EC 2.3.1.51), encoded by EOS51692.1.
- CTP + 1,2-dioctadecanoyl-sn-glycerol 3-phosphate -> CDP-1,2-dioctadecanoylglycerol + PPi + H+ in the cytosol. CDP-diacylglycerol synthetase (n-C18:0) (EC 2.7.7.41), encoded by EOS52015.1.
- Diglucosyl-1,2 diisoheptadecanoylglycerol + 24 CDPglycerol <-> Isoheptadecanoyllipoteichoic acid (n=24), linked, unsubstituted + 24 CMP + 24 H+ in the cytosol. isoheptadecanoyl-lipoteichoic acid synthesis (n=24), linked, unsubstituted (EC 2.7.8.12), encoded by EOS43754.1.
- Undecaprenyl-diphospho-N-acetylmuramoyl-(N-acetylglucosamine)-L-alanyl-D-glutamyl-L-lysyl-D-alanyl-D-alanine + ATP + NH3 -> Undecaprenyl-diphospho-N-acetylmuramoyl-(N-acetylglucosamine)-L-alanyl-D-glutaminyl-L-lysyl-D-alanyl-D-alanine + ADP + Phosphate + H+ in the cytosol. Undecaprenyl-diphospho-N-acetylmuramoyl-(N-acetylglucosamine)- (EC 6.3.1.2), encoded by EOS52152.1.
- 6-methyl-3-hydroxy-octanoyl-ACP <-> 6-methyl-trans-oct-2-enoyl-ACP + H2O in the cytosol. 6-methyl-3-hydroxy-octanoyl-ACP hydro-lyase (EC 4.2.1.0), encoded by EOS53084.1.
- Brachiose + H2O -> 2 D-Glucose in the cytosol. Isomaltose 6-alpha-D-glucanohydrolase (EC 3.2.1.10), encoded by EOS51915.1.
- -> RNA transcription in the cytosol. RNA transcription, encoded by (EOS52837.1 or EOS52838.1) and EOS49143.1 and EOS45811.1 and EOS46331.1 and EOS52762.1 and (EOS52837.1 or EOS52838.1) and EOS45222.1.
- two linked disacharide pentapeptide and tetrapeptide murein units (uncrosslinked, middle of chain) + H2O <-> D-Alanine + two linked disacharide tetrapeptide murein units (uncrosslinked, middle of chain) in the cytosol. murein D,D-carboxypeptidase (murein5p4p) (periplasm) (EC 3.4.16.4), encoded by EOS46350.1 or EOS48438.1 or EOS45536.1 or EOS49248.1 or EOS45531.1 or EOS46686.1 or EOS39663.1.
- two disacharide linked murein units, pentapeptide crosslinked tetrapeptide (A2pm->D-ala) (middle of chain) + H2O <-> D-Alanine + two disacharide linked murein units, tetrapeptide corsslinked tetrapeptide (A2pm->D-ala) (middle of chain) in the cytosol. murein D,D-carboxypeptidase (murein5px4p) (periplasm) (EC 3.4.16.4), encoded by EOS46350.1 or EOS48438.1 or EOS45536.1 or EOS49248.1 or EOS45531.1 or EOS46686.1 or EOS39663.1.
- 45 ATP + 45 D-Alanine + Prenol-45n teichoic acid -> 45 PPi + 45 AMP + 90 H+ + Prenol-45n teichoic acid-alanine substituted in the cytosol. D-alanine-poly(phosphoribitol) ligase (EC 6.1.1.13), no gene assigned.
- 24 ATP + 24 D-Alanine + Stearoyllipoteichoic acid (n=24), linked, unsubstituted -> 24 PPi + 24 AMP + 48 H+ + Stearoyllipoteichoic acid (n=24), linked, D-alanine substituted in the cytosol. stearoyl-lipoteichoic acid synthesis (n=24), unlinked, D-alanine substituted, no gene assigned.
- two disacharide linked murein units, tetrapeptide corsslinked tetrapeptide (A2pm->D-ala) (middle of chain) + H2O <-> two linked disacharide tetrapeptide murein units (uncrosslinked, middle of chain) in the cytosol. murein D,D-endopeptidase (murein4px4p) (periplasm), encoded by EOS46350.1 or EOS48438.1 or EOS45536.1 or EOS49248.1 or EOS45531.1 or EOS46686.1 or EOS39663.1.
- (R)-3-hydroxy-cis-vacc-11-enoyl-[acyl-carrier protein] <-> trans-3-cis-11-vacceoyl-[acyl-carrier protein] + H2O in the cytosol. 3-hydroxyacyl-[acyl-carrier-protein] dehydratase (n-C18:1) (EC 4.2.1.61), encoded by EOS53084.1.
- Ala-Leu + H2O -> L-Leucine + L-Alanine in the cytosol. aminopeptidase (EC 3.4.13.18), encoded by EOS52756.1 or EOS52020.1.
- Diglucosyl-1,2 diisotetradecanoylglycerol + 24 CDPglycerol <-> Isotetradecanoyllipoteichoic acid (n=24), linked, unsubstituted + 24 CMP + 24 H+ in the cytosol. isotetradecanoyl-lipoteichoic acid synthesis (n=24), linked, unsubstituted (EC 2.7.8.12), encoded by EOS43754.1.
- fa12 + ATP + CoA -> fa12coa + PPi + AMP in the cytosol. FACOAL170(anteiso) (EC 6.2.1.3), encoded by EOS44019.1 or EOS48662.1 or EOS45712.1.
- 1-anteisoheptadecanoyl-sn-glycerol 3-phosphate + fa12coa -> 1,2-dianteisoheptadecanoyl-sn-glycerol 3-phosphate + CoA + H+ in the cytosol. anteisoheptadecanoyl-1-acylglycerol-3-phosphate O-acyltransferase (EC 2.3.1.51), encoded by EOS51692.1.
- CTP + 1,2-dianteisoheptadecanoyl-sn-glycerol 3-phosphate -> CDP-1,2-dianteisoheptadecanoylglycerol + PPi + H+ in the cytosol. anteisoheptadecanoyl-phosphatidate cytidylyltransferase (EC 2.7.7.41), encoded by EOS52015.1.
- -> Protein biosynthesis in the cytosol. Protein biosynthesis, encoded by (EOS44996.1 and EOS53193.1 and EOS51290.1 and EOS48413.1 and EOS52032.1 and EOS52833.1 and EOS52737.1 and EOS46707.1 and EOS52752.1 and EOS52750.1 and EOS51640.1 and EOS45538.1 and EOS52747.1 and EOS45203.1 and EOS45207.1 and EOS52759.1 and EOS52771.1 and (EOS44035.1 or EOS44995.1) and EOS52741.1 and EOS45817.1 and EOS45204.1 and EOS52738.1 and EOS52733.1 and EOS44037.1 and EOS52770.1 and EOS52734.1 and EOS51526.1 and EOS46525.1 and EOS52123.1 and EOS52744.1 and EOS44038.1 and EOS49144.1 and EOS48416.1 and EOS44016.1 and EOS52736.1 and EOS44036.1 and EOS52746.1 and EOS43063.1 and EOS52753.1 and EOS46509.1 and EOS52735.1 and EOS51702.1 and EOS52827.1 and EOS45539.1 and EOS52740.1 and EOS43843.1 and EOS52003.1 and EOS52743.1 and EOS46502.1 and EOS52831.1 and EOS52749.1 and EOS45553.1 and EOS52748.1 and EOS48411.1 and EOS52840.1 and EOS45692.1 and EOS51557.1 and EOS52751.1 and EOS52763.1 and EOS52761.1 and EOS39647.1 and EOS44028.1 and EOS46736.1 and EOS52839.1 and EOS45693.1 and EOS52760.1 and EOS52739.1 and EOS49117.1 and EOS52742.1 and EOS46709.1 and EOS52745.1) or EOS52834.1 or EOS50500.1 or EOS52830.1.
- ATP + Phosphate <-> ADP + PPi in the cytosol. polyphosphate kinase (EC 2.7.4.1), encoded by EOS46355.1.
- GDP-L-rhamnose + NADP <-> GDP-4-oxo-L-rhamnose + NADPH + H+ in the cytosol. dTDP-6-deoxy-L-mannose:NADP+ 4-oxidoreductase (EC 1.1.1.133), encoded by EOS44459.1.
- N-Acetyl-D-glucosamine(anhydrous)N-Acetylmuramyl-tripeptide + H2O <-> L-alanine-D-glutamate-meso-2,6-diaminoheptanedioate + N-Acetyl-D-glucosamine(anhydrous)N-Acetylmuramic acid in the cytosol. N-Acetyl-D-glucosamine(anhydrous)N-Acetylmuramyl-tripeptide amidase, encoded by EOS43589.1 or EOS48453.1 or EOS45505.1 or EOS46659.1 or EOS46724.1.
- 1,6-anhydrous-N-Acetylmuramyl-tripeptide + H2O <-> 1,6-anhydrous-N-Acetylmuramate + L-alanine-D-glutamate-meso-2,6-diaminoheptanedioate in the cytosol. anhydrous-N-Acetylmuramyl-tripeptide amidase, encoded by EOS43589.1 or EOS48453.1 or EOS45505.1 or EOS46659.1 or EOS46724.1.
- 1,6-anhydrous-N-Acetylmuramyl-tetrapeptide + H2O <-> L-alanine-D-glutamate-meso-2,6-diaminoheptanedioate-D-alanine + 1,6-anhydrous-N-Acetylmuramate in the cytosol. anhydrous-N-Acetylmuramyl-tetrapeptide amidase, encoded by EOS43589.1 or EOS48453.1 or EOS45505.1 or EOS46659.1 or EOS46724.1.
- N-Acetyl-D-glucosamine(anhydrous)N-Acetylmuramyl-tetrapeptide + H2O <-> L-alanine-D-glutamate-meso-2,6-diaminoheptanedioate-D-alanine + N-Acetyl-D-glucosamine(anhydrous)N-Acetylmuramic acid in the cytosol. N-Acetyl-D-glucosamine(anhydrous)N-Acetylmuramyl-tetrapeptide amidase, encoded by EOS43589.1 or EOS48453.1 or EOS45505.1 or EOS46659.1 or EOS46724.1.
- 2-Acyl-sn-glycero-3-phosphoglycerol tetradec-7-enoyl + H2O -> H+ + Glycerophosphoglycerol + tetradecenoate in the cytosol. Lysophospholipase L2 (2-acylglycerophosphoglycerol, n-C14:1) (EC 3.1.1.5), encoded by EOS48859.1.
- H2O2 + NADH + H+ -> 2 H2O + NAD in the cytosol. NADH:hydrogen-peroxide oxidoreductase (EC 1.11.1.1), encoded by EOS44990.1 or EOS44989.1.
- 1-Deoxy-D-xylulose + ATP -> ADP + H+ + 1-deoxy-D-xylulose5-phosphate in the cytosol. 1-Deoxy-D-xylulose kinase (EC 2.7.1.-), encoded by EOS48372.1.
- Dextrin + 5 H2O -> 6 D-Glucose in the cytosol. Maltodextrin glucosidase (dextrin), encoded by EOS51915.1.
- D-Fructose + ATP -> ADP + H+ + D-fructose-6-phosphate in the cytosol. ATP:D-fructose 6-phosphotransferase (EC 2.7.1.1, 2.7.1.4), encoded by EOS53149.1.
- D-mannose-6-phosphate <-> D-fructose-6-phosphate in the cytosol. D-mannose-6-phosphate aldose-ketose-isomerase (EC 5.3.1.8), encoded by EOS48665.1.
- D-glucose-6-phosphate <-> D-fructose-6-phosphate in the cytosol. D-glucose-6-phosphate aldose-ketose-isomerase (EC 5.3.1.9), encoded by EOS49453.1.
- Octadecenoyl-ACP + H+ + 1-octadec-11-enoyl-sn-glycerol 3-phosphate -> 1,2-dioctadec-11-enoyl-sn-glycerol 3-phosphate + ACP in the cytosol. 1-octadec-7-enoyl-sn-glycerol 3-phosphate O-acyltransferase (n-C18:1) (EC 2.3.1.51), encoded by EOS51692.1 or EOS53158.1.
- CTP + 1,2-dioctadec-11-enoyl-sn-glycerol 3-phosphate -> PPi + H+ + CDP-1,2-dioctadec-11-enoylglycerol in the cytosol. CDP-diacylglycerol synthetase (n-C18:1) (EC 2.7.7.41), encoded by EOS52015.1.
- 13-methyl-3-hydroxy-tetra-decanoyl-ACP <-> 13-methyl-trans-tetra-dec-2-enoyl-ACP + H2O in the cytosol. 13-methyl-3-hydroxy-tetra-decanoyl-ACP hydro-lyase (EC 4.2.1.0), encoded by EOS53084.1.
- R-3-Hydroxyoctadecanoyl-acyl-carrierprotein- <-> trans-octadec-2-enoyl-[acyl-carrier protein] + H2O in the cytosol. 3-hydroxyacyl-[acyl-carrier-protein] dehydratase (n-C18:0) (EC 4.2.1.61), encoded by EOS53084.1.
- 45 UDP-N-acetyl-D-galactosamine + 45 UDPglucuronate <-> teichuronic acid (GlcA + GalNac, 45 repeating unit) + 45 UDP + 45 UMP in the cytosol. teichuronic acid (n=45), unlinked, GalNAc-GlcA repeated, encoded by EOS44464.1.
- hexadecanoyl-acp + Malonyl-acyl-carrierprotein- -> CO2 + ACP + 3-Oxooctodecanoyl-ACP in the cytosol. 3-Oxooctodecanoyl-ACP:malonyl-[acyl-carrier-protein] C-acyltransferase (decarboxylating) (EC 2.3.1.0), encoded by EOS53083.1.
- 3-Oxooctodecanoyl-ACP + NADPH + H+ <-> 3-Hydroxyoctodecanoyl-ACP + NADP in the cytosol. 3-Hydroxyoctodecanoyl-ACP:NADP+ oxidoreductase (EC 1.1.1.0), encoded by EOS53082.1.
- 3-Hydroxyoctodecanoyl-ACP <-> trans-Octodec-2-enoyl-ACP + H2O in the cytosol. trans-Octodec-2-enoyl-ACP hydro-lyase (EC 4.2.1.0), encoded by EOS53084.1.
- Diglucosyl-1,2 dianteisopentadecanoylglycerol + 24 CDPglycerol <-> Anteisopentadecanoyllipoteichoic acid (n=24), linked, unsubstituted + 24 CMP + 24 H+ in the cytosol. anteisopentadecanoyl-lipoteichoic acid synthesis (n=24), linked, unsubstituted (EC 2.7.8.12), encoded by EOS43754.1.
- 9-methyl-3-hydroxy-decanoyl-ACP <-> 9-methyl-trans-dec-2-enoyl-ACP + H2O in the cytosol. 9-methyl-3-hydroxy-decanoyl-ACP hydro-lyase (EC 4.2.1.0), encoded by EOS53084.1.
- Diglucosyl-1,2 dianteisoheptadecanoylglycerol + 24 CDPglycerol <-> Anteisoheptadecanoyllipoteichoic acid (n=24), linked, unsubstituted + 24 CMP + 24 H+ in the cytosol. anteisoheptadecanoyl-lipoteichoic acid synthesis (n=24), linked, unsubstituted (EC 2.7.8.12), encoded by EOS43754.1.
- 2-Acyl-sn-glycero-3-phosphoethanolamine tetradec-7-enoyl + H2O -> H+ + Glycerophosphoethanolamine + tetradecenoate in the cytosol. Lysophospholipase L2 (2-acylglycerophosphoethanolamine, n-C14:1) (EC 3.1.1.5), encoded by EOS48859.1.
- fa1 + ATP + CoA -> PPi + AMP + fa1coa in the cytosol. FACOAL140(ISO) (EC 6.2.1.3), encoded by EOS44019.1 or EOS48662.1 or EOS45712.1.
- fa1coa + 1-isotetradecanoyl-sn-glycerol 3-phosphate -> CoA + H+ + 1,2-diisotetradecanoyl-sn-glycerol 3-phosphate in the cytosol. isotetradecanoyl-1-acylglycerol-3-phosphate O-acyltransferase (EC 2.3.1.51), encoded by EOS51692.1.
- 1,2-diisotetradecanoyl-sn-glycerol 3-phosphate + CTP -> CDP-1,2-diisotetradecanoylglycerol + PPi + H+ in the cytosol. isotetradecanoyl-phosphatidate cytidylyltransferase (EC 2.7.7.41), encoded by EOS52015.1.
- Octadecanoyl-ACP + 2 H+ + 1-octadecanoyl-sn-glycerol 3-phosphate -> ACP + 1,2-dioctadecanoyl-sn-glycerol 3-phosphate in the cytosol. 1-octadecanoyl-sn-glycerol 3-phosphate O-acyltransferase (n-C18:0) (EC 2.3.1.51), encoded by EOS51692.1.
- Isopentenyldiphosphate + pendp -> PPi + H+ + all-trans-Hexaprenyl diphosphate in the cytosol. PPTT (EC 2.5.1.-, 2.5.1.33), encoded by EOS52022.1.
- Isopentenyldiphosphate + all-trans-Hexaprenyl diphosphate -> all-trans-Heptaprenyl diphosphate + PPi + H+ in the cytosol. trans-hexaprenyltranstransferase (EC 2.5.1.-, 2.5.1.30), encoded by EOS52022.1.
- Isopentenyldiphosphate + all-trans-Heptaprenyl diphosphate -> Farnesylfarnesylgeraniol + PPi + H+ in the cytosol. rxn12008 (EC 2.5.1.-), no gene assigned.
- fa11 + ATP + CoA -> PPi + AMP + fa11coa in the cytosol. FACOAL170(ISO) (EC 6.2.1.3), encoded by EOS44019.1 or EOS48662.1 or EOS45712.1.
- fa11coa + 1-isoheptadecanoyl-sn-glycerol 3-phosphate -> 1,2-diisoheptadecanoyl-sn-glycerol 3-phosphate + CoA + H+ in the cytosol. isoheptadecanoyl-1-acylglycerol-3-phosphate O-acyltransferase (EC 2.3.1.51), encoded by EOS51692.1.
- CTP + 1,2-diisoheptadecanoyl-sn-glycerol 3-phosphate -> PPi + H+ + CDP-1,2-diisoheptadecanoylglycerol in the cytosol. isoheptadecanoyl-phosphatidate cytidylyltransferase (EC 2.7.7.41), encoded by EOS52015.1.
- Diglucosyl-1,2 diisopentadecanoylglycerol + 24 CDPglycerol <-> Isopentadecanoyllipoteichoic acid (n=24), linked, unsubstituted + 24 CMP + 24 H+ in the cytosol. isopentadecanoyl-lipoteichoic acid synthesis (n=24), linked, unsubstituted (EC 2.7.8.12), encoded by EOS43754.1.
- H2O + H+ + L-2-Lysophosphatidylethanolamine -> Glycerophosphoethanolamine + ocdca in the cytosol. Lysophospholipase L1 (2-acylglycerophosphoethanolamine, n-C18:0) (periplasm) (EC 3.1.1.5), encoded by EOS48859.1.
- fa3 + ATP + CoA -> PPi + AMP + fa3coa in the cytosol. FACOAL150(ISO) (EC 6.2.1.3), encoded by EOS44019.1 or EOS48662.1 or EOS45712.1.
- fa3coa + 1-isopentadecanoyl-sn-glycerol 3-phosphate -> 1,2-diisopentadecanoyl-sn-glycerol 3-phosphate + CoA + H+ in the cytosol. isopentadecanoyl-1-acylglycerol-3-phosphate O-acyltransferase (EC 2.3.1.51), encoded by EOS51692.1.
- CTP + 1,2-diisopentadecanoyl-sn-glycerol 3-phosphate -> PPi + H+ + CDP-1,2-diisopentadecanoylglycerol in the cytosol. isopentadecanoyl-phosphatidate cytidylyltransferase (EC 2.7.7.41), encoded by EOS52015.1.
- Dihydrolipoamide + NAD <-> Lipoamide + NADH + H+ in the cytosol. Dihydrolipoamide:NAD+ oxidoreductase (EC 1.8.1.4), encoded by EOS41451.1.
- 2-tetradec-7-enoyl-sn-glycerol 3-phosphate + H2O -> 2 H+ + Glycerol-3-phosphate + tetradecenoate in the cytosol. Lysophospholipase L2 (2-acylglycerophosphotidate, n-C14:1) (EC 3.1.1.5), encoded by EOS48859.1.
- three disacharide linked murein units (tetrapeptide crosslinked tetrapeptide (A2pm->D-ala) & tetrapeptide corsslinked tetrapeptide (A2pm->D-ala)) (middle of chain) + H2O <-> three disacharide linked murein units (tetrapeptide crosslinked tetrapeptide (A2pm->D-ala), one uncrosslinked tetrapaptide) (middle of chain) in the cytosol. murein D,D-endopeptidase (murein4px4px4p) (periplasm), encoded by EOS46350.1 or EOS48438.1 or EOS45536.1 or EOS49248.1 or EOS45531.1 or EOS46686.1 or EOS39663.1.
- H+ + Myristoyl-CoA + 1-tetradecanoyl-sn-glycerol 3-phosphate -> CoA + 1,2-ditetradecanoyl-sn-glycerol 3-phosphate in the cytosol. myristoyl-1-acylglycerol-3-phosphate O-acyltransferase (EC 2.3.1.51), encoded by EOS51692.1.
- Diglucosyl-1,2 dimyristoylglycerol + 24 CDPglycerol <-> Myristoyllipoteichoic acid (n=24), linked, unsubstituted + 24 CMP + 24 H+ in the cytosol. myristoyl-lipoteichoic acid synthesis (n=24), linked, unsubstituted (EC 2.7.8.12), encoded by EOS43754.1.
- ATP + NH3 + Undecaprenyl-diphospho-N-acetylmuramoyl--N-acetylglucosamine-L-ala-D-glu-meso-2-6-diaminopimeloyl-D-ala-D-ala -> Undecaprenyl-diphospho-N-acetylmuramoyl-(N-acetylglucosamine)-L-alanyl-D-glutaminyl-meso-2,6-diaminopimeloyl-D-alanyl-D-alanine + ADP + Phosphate + H+ in the cytosol. Undecaprenyl-diphospho-N-acetylmuramoyl-(N-acetylglucosamine)- (EC 6.3.1.2), encoded by EOS52152.1.
- 45 CDPglycerol + N-Acetyl-beta-D-mannosaminyl-1,4-N-acetyl-D- glucosaminyldiphosphoundecaprenol <-> 45 CMP + 45 H+ + Prenol-45n teichoic acid in the cytosol. CDP-glycerol:poly(glycerophosphate) glycerophosphotransferase (EC 2.7.8.12), encoded by EOS43754.1.
- 45 UDP-glucose + Prenol-45n teichoic acid -> 45 UDP + Prenol-45n teichoic acid-glucose substituted in the cytosol. Poly(glycerol-phosphate) alpha-glucosyltransferase (EC 2.4.1.52), no gene assigned.
- (R)-3-hydroxy-cis-myristol-7-eoyl-[acyl-carrier protein] <-> trans-3-cis-7-myristoleoyl-[acyl-carrier protein] + H2O in the cytosol. 3-hydroxyacyl-[acyl-carrier-protein] dehydratase (n-C14:1) (EC 4.2.1.61), encoded by EOS53084.1.
- Diglucosyl-1,2 dipalmitoylglycerol + 24 CDPglycerol <-> Palmitoyllipoteichoic acid (n=24), linked, unsubstituted + 24 CMP + 24 H+ in the cytosol. palmitoyl-lipoteichoic acid synthesis (n=24), linked, unsubstituted (EC 2.7.8.12), encoded by EOS43754.1.
- H2O2 + trdrd -> 2 H2O + trdox in the cytosol. hydrogen peroxide reductase (thioredoxin) (EC 1.11.1.-), encoded by EOS45078.1.
- Cystathionine + H2O -> NH3 + Pyruvate + Homocysteine in the cytosol. Cystathionine L-homocysteine-lyase (deaminating) (EC 4.4.1.8), encoded by EOS43172.1.
- UTP + Pyruvate -> UDP + Phosphoenolpyruvate + H+ in the cytosol. UTP:pyruvate 2-O-phosphotransferase (EC 2.7.1.40), encoded by EOS49472.1.
- Reducedferredoxin + CO2 + Acetyl-CoA + H+ <-> Oxidizedferredoxin + CoA + Pyruvate in the cytosol. pyruvate ferredoxin oxidoreductase (EC 1.2.7.1), encoded by EOS44080.1 or EOS44078.1 or EOS44079.1 or EOS44077.1.
- Pyruvate + CTP -> Phosphoenolpyruvate + H+ + CDP in the cytosol. CTP:pyruvate 2-O-phosphotransferase (EC 2.7.1.40), encoded by EOS49472.1.
- Pyruvate + 2-Hydroxyethyl-ThPP -> TPP + ALCTT in the cytosol. 2-Acetolactate pyruvate-lyase (carboxylating) (EC 2.2.1.6), no gene assigned.
- 2-Oxobutyrate + 2-Hydroxyethyl-ThPP <-> TPP + 2-Aceto-2-hydroxybutanoate in the cytosol. (S)-2-Aceto-2-hydroxybutanoate pyruvate-lyase (carboxylating) (EC 2.2.1.6), encoded by (EOS46753.1 or EOS46752.1) and (EOS43870.1 or EOS39668.1 or EOS46754.1).
- H2O + ATP + CO2 + Pyruvate -> ADP + Phosphate + Oxaloacetate + 2 H+ in the cytosol. pyruvate carboxylase, no gene assigned.
- Indolepyruvate + CoA + Oxidizedferredoxin <-> S-2-(Indol-3-yl)acetyl-CoA + CO2 + Reducedferredoxin in the cytosol. 3-(indol-3-yl)pyruvate:ferredoxin oxidoreductase (decarboxylating,CoA-indole-acetylating) (EC 1.2.7.8), encoded by EOS51959.1 or EOS51960.1.
- ATP + PPi + H+ <-> ADP + Triphosphate in the cytosol. polyphosphate kinase (EC 2.7.4.1), encoded by EOS46355.1.
- AMP + Triphosphate <-> ADP + PPi in the cytosol. adenylate kinase (Inorganic triphosphate), encoded by EOS52755.1.
- Reduced-Flavoproteins + 2 Cbi(II) + 2 ATP <-> Oxidized-Flavoproteins + 3 H+ + 2 Triphosphate + 2 Adenosyl cobinamide in the cytosol. rxn42230_c0 (EC 2.5.1.17), encoded by EOS51763.1 or EOS45047.1.
- 5-Hydroxyisourate + H2O -> CO2 + H+ + (R)-Allantoin in the cytosol. rxn04132, no gene assigned.
- H2O + 5-Hydroxyisourate -> Allantoin + CO2 + H+ in the cytosol. rxn04133, no gene assigned.
- NH3 + Glyoxalate -> Iminoglycine + H2O in the cytosol. RXN-13329, no gene assigned.
- Succinylbenzoyl-CoA -> CoA + 1-4-Dihydroxy-2-naphthoate in the cytosol. O-Succinylbenzoyl-CoA 1,4-dihydroxy-2-naphthoate-lyase (EC 4.1.3.36), no gene assigned.
- 2 S + Dethiobiotin -> H+ + BIOT + H2S in the cytosol. biotin synthase, no gene assigned.
- H2O + 30 UDP-glucose + 30 UDP-N-acetyl-D-galactosamine -> 30 UDP + 30 H+ + 30 UMP + tcam in the cytosol. TECA4S, no gene assigned.
- 1,2-Diacyl-sn-glycerol dioctadecanoyl + UDP-glucose -> Monoglucosyl-1,2 distearoylglycerol + UDP in the cytosol. stearoyl-UDP-glucosyltransferase (monoglucosyl), no gene assigned.
- UDP-glucose + Monoglucosyl-1,2 distearoylglycerol -> UDP + Diglucosyl-1,2 distearoylglycerol in the cytosol. stearoyl-UDP-glucosyltransferase (diglucosyl), no gene assigned.
- Diglucosyl-1,2 distearoylglycerol + 24 CDPglycerol <-> Stearoyllipoteichoic acid (n=24), linked, unsubstituted + 24 CMP + 24 H+ in the cytosol. stearoyl-lipoteichoic acid synthesis (n=24), linked, unsubstituted (EC 2.7.8.12), encoded by EOS43754.1.
- 24 UDP-N-acetylglucosamine + Stearoyllipoteichoic acid (n=24), linked, unsubstituted -> 24 UDP + Stearoyllipoteichoic acid (n=24), linked, N-acetyl-D-glucosamine in the cytosol. stearoyl-lipoteichoic acid synthesis (n=24), linked, N-acetylglucosamine substituted (EC 2.7.8.-), no gene assigned.
- 24 UDP-glucose + Stearoyllipoteichoic acid (n=24), linked, unsubstituted -> 24 UDP + Stearoyllipoteichoic acid (n=24), linked, glucose substituted in the cytosol. stearoyl-lipoteichoic acid synthesis (n=24), linked, glucose substituted (EC 2.4.1.52), no gene assigned.
- Fumarate + 2-Demethylmenaquinol 8 -> Succinate + 2-Demethylmenaquinone 8 in the cytosol. fumarate reductase (EC 1.3.99.1), no gene assigned.
- ATP + 1,2-Diacyl-sn-glycerol dioctadecanoyl -> ADP + 1,2-dioctadecanoyl-sn-glycerol 3-phosphate in the cytosol. diacylglycerol kinase (n-C18:0) (EC 2.7.1.107), no gene assigned.
- H2O + Adenosine 3-5-bisphosphate -> Phosphate + AMP in the cytosol. Adenosine 3',5'-bisphosphate 3'-phosphohydrolase (EC 3.1.3.7), no gene assigned.
- NADPH + H+ + 3-Oxohexanoyl-[acp] -> 3-hydroxyhexanoyl-acp + NADP in the cytosol. 3-oxoacyl-[acyl-carrier-protein] reductase, no gene assigned.
- 3-hydroxyhexanoyl-acp -> H2O + (2E)-Hexenoyl-[acp] in the cytosol. 3-hydroxyacyl-[acyl-carrier-protein] dehydrase, no gene assigned.
- Phosphate + Deoxyuridine -> Uracil + Ribose 1-phosphate in the cytosol. uridine phosphorylase, no gene assigned.
- NADP + Chlorophyll b -> NADPH + O2 + 7(1)-Hydroxychlorophyll a in the cytosol. RXN-7678, no gene assigned.
- H2O + NO + Cytochrome-C-red -> H+ + Nitrite + Cytochrome-C-ox in the cytosol. Nitrite reductase cytochrome-c type, no gene assigned.
- H2CO3 + Holo-[carboxylase] + ATP -> Carboxybiotin-carboxyl-carrier protein + ADP + Phosphate + H+ in the cytosol. biotin-carboxyl-carrier-protein:carbon-dioxide ligase (ADP-forming) (EC 6.3.4.14), encoded by EOS53186.1.
- Acetyl-CoA + Carboxybiotin-carboxyl-carrier protein -> Malonyl-CoA + Holo-[carboxylase] in the cytosol. Acetyl-CoA:carbon-dioxide ligase (ADP-forming) (EC 6.4.1.2), encoded by EOS45530.1 and (EOS45530.1 or EOS53085.1).